Arginine biosynthesis in an organism or community that the file does not name
Subsystem of BPE_RA1 (Devlin-Moyer/macaw), a genome-scale metabolic model of an organism or community that the file does not name. It holds 17 reactions and 25 genes.

1. L-glutamine amidohydrolase, EC 1.4.1.13, 1.4.7.1, 3.5.1.2, 3.5.1.38
   H2O + L-Glutamine ⇌ Ammonia + L-Glutamate  (system)
   Genes: BP1453 or BP1452

2. L-glutamate:NAD+ oxidoreductase (deaminating), EC 1.4.1.2, 1.4.1.3
   H2O + NAD+ + L-Glutamate ⇌ NADH + Ammonia + 2-Oxoglutarate + H+  (system)
   Genes: BP1857

3. L-Glutamate:NADP+ oxidoreductase (deaminating), EC 1.4.1.3, 1.4.1.4, 1.4.1.13
   H2O + NADP+ + L-Glutamate ⇌ NADPH + Ammonia + 2-Oxoglutarate + H+  (system)
   Genes: BP1857 or BP0368 or BP3753 or BP3754

4. L-Aspartate:2-oxoglutarate aminotransferase, EC 2.6.1.1
   2-Oxoglutarate + L-Aspartate ⇌ L-Glutamate + Oxaloacetate  (system)
   Genes: BP1185 or BP1062 or BP1795

5. acetyl-CoA:L-glutamate N-acetyltransferase, EC 2.3.1.1
   Acetyl-CoA + L-Glutamate ⇌ CoA + N-Acetyl-L-glutamate  (system)
   Genes: BP3807 or BP2335

6. N2-Acetyl-L-ornithine:L-glutamate N-acetyltransferase, EC 2.3.1.35
   L-Glutamate + N-Acetylornithine ⇌ L-Ornithine + N-Acetyl-L-glutamate  (system)
   Genes: BP3807

7. L-Arginine amidinohydrolase, EC 3.5.3.1
   H2O + L-Arginine ⇌ L-Ornithine + Urea  (system)
   Genes: BP0538

8. N2-Acetyl-L-ornithine amidohydrolase, EC 3.5.1.14, 3.5.1.16
   H2O + N-Acetylornithine ⇌ Acetate + L-Ornithine  (system)
   Genes: BP3588 or BP0655 or BP3295

9. N-acetyl-L-citrulline amidohydrolase, EC 3.5.1.16
   H2O + N-Acetyl-L-citrulline ⇌ Acetate + L-Citrulline  (system)
   Genes: BP3588 or BP0655 or BP3295

10. Carbamoyl-phosphate:L-ornithine carbamoyltransferase, EC 2.1.3.3
   L-Ornithine + Carbamoyl phosphate ⇌ Orthophosphate + L-Citrulline  (system)
   Genes: BP3538

11. L-Citrulline:L-aspartate ligase (AMP-forming), EC 6.3.4.5
   ATP + L-Aspartate + L-Citrulline ⇌ Diphosphate + AMP + N-(L-Arginino)succinate  (system)
   Genes: BP3537

12. 2-(Nomega-L-arginino)succinate arginine-lyase (fumarate-forming), EC 4.3.2.1
   N-(L-Arginino)succinate ⇌ L-Arginine + Fumarate  (system)
   Genes: BP2702

13. Urea amidohydrolase, EC 3.5.1.5
   H2O + Urea ⇌ CO2 + 2 Ammonia  (system)
   Genes: BP3168

14. Urea:carbon-dioxide ligase (ADP-forming), EC 6.3.4.6
   ATP + Urea + HCO3- ⇌ ADP + Orthophosphate + Urea-1-carboxylate  (system)
   Genes: BP0151

15. ATP:N-acetyl-L-glutamate 5-phosphotransferase, EC 2.7.2.8
   ATP + N-Acetyl-L-glutamate ⇌ ADP + N-Acetyl-L-glutamate 5-phosphate  (system)
   Genes: BP0383

16. N-acetyl-L-glutamate-5-semialdehyde:NADP+ 5-oxidoreductase (phosphrylating), EC 1.2.1.38
   NADP+ + Orthophosphate + N-Acetyl-L-glutamate 5-semialdehyde ⇌ NADPH + H+ + N-Acetyl-L-glutamate 5-phosphate  (system)
   Genes: BP2960

17. N2-Acetyl-L-ornithine:2-oxoglutarate aminotransferase, EC 2.6.1.11
   2-Oxoglutarate + N-Acetylornithine ⇌ L-Glutamate + N-Acetyl-L-glutamate 5-semialdehyde  (system)
   Genes: BP3539 or BP0451 or BP2218

Genes: BP3168, BP1857, BP0368, BP3753, BP3754, BP1453, BP1452, BP3807, BP2335, BP1185, BP1062, BP1795, BP0538, BP3588, BP0655, BP3295, BP0151, BP2702, BP3538, BP3537, BP3539, BP0451, BP2218, BP0383, BP2960